Pathway: Biosynthesis of secondary metabolites - Pyrococcus sp. NA2 (part 2 of 2)
KEGG pathway pyn01110
Organism: Pyrococcus sp. NA2 (Prokaryotes > Archaea > Methanobacteriota > Pyrococcus)
Derived from the reference map by orthology, which does not show that the pathway is active here.

Further reactions:
  3-(O-Geranylgeranyl)-sn-glycerol 1-phosphate <=> 2,3-Bis-(O-geranylgeranyl)-sn-glycerol 1-phosphate. Geranylgeranyl diphosphate + 3-(O-Geranylgeranyl)-sn-glycerol 1-phosphate <=> Diphosphate + 2,3-Bis-(O-geranylgeranyl)-sn-glycerol 1-phosphate (R04520, EC 2.5.1.42). Catalysed by geranylgeranylglycerol-phosphate geranylgeranyltransferase: PNA2_0551.
  2,3-Bis-(O-geranylgeranyl)-sn-glycerol 1-phosphate <=> CDP-2,3-bis-(O-geranylgeranyl)-sn-glycerol. CTP + 2,3-Bis-(O-geranylgeranyl)-sn-glycerol 1-phosphate <=> Diphosphate + CDP-2,3-bis-(O-geranylgeranyl)-sn-glycerol (R08966, EC 2.7.7.67). Catalysed by CDP-2,3-bis-(O-geranylgeranyl)-sn-glycerol synthase: PNA2_0955.
  2,3-Bis-(O-geranylgeranyl)-sn-glycerol 1-phosphate <=> 2,3-Bis-(O-phytanyl)-sn-glycerol 1-phosphate. 2,3-Bis-(O-phytanyl)-sn-glycerol 1-phosphate + 8 NAD+ <=> 2,3-Bis-(O-geranylgeranyl)-sn-glycerol 1-phosphate + 8 NADH + 8 H+ (R10325, EC 1.3.1.101). Catalysed by digeranylgeranylglycerophospholipid reductase: PNA2_0702.
  2,3-Bis-(O-geranylgeranyl)-sn-glycerol 1-phosphate <=> 2,3-Bis-(O-phytanyl)-sn-glycerol 1-phosphate. 2,3-Bis-(O-phytanyl)-sn-glycerol 1-phosphate + 8 NADP+ <=> 2,3-Bis-(O-geranylgeranyl)-sn-glycerol 1-phosphate + 8 NADPH + 8 H+ (R10326, EC 1.3.1.101). Catalysed by digeranylgeranylglycerophospholipid reductase: PNA2_0702.
  2,3-Bis-(O-geranylgeranyl)-sn-glycerol 1-phosphate <=> 2,3-Bis-(O-phytanyl)-sn-glycerol 1-phosphate. 2,3-Bis-(O-phytanyl)-sn-glycerol 1-phosphate + Acceptor <=> 2,3-Bis-(O-geranylgeranyl)-sn-glycerol 1-phosphate + Reduced acceptor (R10331, EC 1.3.7.11). Catalysed by digeranylgeranylglycerophospholipid reductase: PNA2_0702.
  Glycerone phosphate <=> sn-Glycerol 1-phosphate. sn-Glycerol 1-phosphate + NADP+ <=> Glycerone phosphate + NADPH + H+ (R05680, EC 1.1.1.261). Catalysed by glycerol-1-phosphate dehydrogenase [NAD(P)+]: PNA2_0061.
  Pyruvate <=> Phosphoenolpyruvate. ATP + Pyruvate + H2O <=> AMP + Phosphoenolpyruvate + Orthophosphate (R00199, EC 2.7.9.2). Catalysed by pyruvate, water dikinase: PNA2_0629.
  Pyruvate <=> Phosphoenolpyruvate. ATP + Pyruvate <=> ADP + Phosphoenolpyruvate (R00200, EC 2.7.1.40). Catalysed by pyruvate kinase: PNA2_1249.
  Pyruvate <=> Acetyl-CoA. 2 Reduced ferredoxin + Acetyl-CoA + CO2 + 2 H+ <=> 2 Oxidized ferredoxin + Pyruvate + CoA (R01196, EC 1.2.7.1, 1.2.7.11). Catalysed by pyruvate ferredoxin oxidoreductase alpha subunit: PNA2_1297; pyruvate ferredoxin oxidoreductase beta subunit: PNA2_1298; pyruvate ferredoxin oxidoreductase delta subunit: PNA2_1296; 2-oxoglutarate/2-oxoacid ferredoxin oxidoreductase subunit alpha: PNA2_0253, PNA2_0256; 2-oxoglutarate/2-oxoacid ferredoxin oxidoreductase subunit beta: PNA2_0252, PNA2_0255; 2-oxoisovalerate/pyruvate ferredoxin oxidoreductase gamma subunit: PNA2_1292.
  Oxaloacetate <=> Phosphoenolpyruvate. GTP + Oxaloacetate <=> GDP + Phosphoenolpyruvate + CO2 (R00431, EC 4.1.1.32). Catalysed by phosphoenolpyruvate carboxykinase (GTP): PNA2_0930.
  Oxaloacetate <=> Phosphoenolpyruvate. ITP + Oxaloacetate <=> IDP + Phosphoenolpyruvate + CO2 (R00726, EC 4.1.1.32). Catalysed by phosphoenolpyruvate carboxykinase (GTP): PNA2_0930.
  4-Coumarate <=> 4-Hydroxystyrene. 4-Coumarate <=> 4-Hydroxystyrene + CO2 (R02952, EC 4.1.1.102). Catalysed by flavin prenyltransferase: PNA2_1538.
  L-Tyrosine <=> 3-(4-Hydroxyphenyl)pyruvate. L-Tyrosine + 2-Oxoglutarate <=> 3-(4-Hydroxyphenyl)pyruvate + L-Glutamate (R00734, EC 2.6.1.1, 2.6.1.9). Catalysed by aspartate aminotransferase: PNA2_1412; histidinol-phosphate aminotransferase: PNA2_0999.
  L-Tyrosine <=> Tyramine. L-Tyrosine <=> Tyramine + CO2 (R00736, EC 4.1.1.25). Catalysed by tyrosine decarboxylase / aspartate 1-decarboxylase: PNA2_1618.
  L-Valine <=> 3-Methyl-2-oxobutanoic acid. L-Valine + Pyruvate <=> 3-Methyl-2-oxobutanoic acid + L-Alanine (R01215, EC 2.6.1.66). Catalysed by alanine-synthesizing transaminase: PNA2_1901.
  2-Oxoglutarate <=> Succinyl-CoA. 2 Reduced ferredoxin + Succinyl-CoA + CO2 + 2 H+ <=> 2 Oxidized ferredoxin + 2-Oxoglutarate + CoA (R01197, EC 1.2.7.11, 1.2.7.3). Catalysed by 2-oxoglutarate/2-oxoacid ferredoxin oxidoreductase subunit alpha: PNA2_0253, PNA2_0256; 2-oxoglutarate/2-oxoacid ferredoxin oxidoreductase subunit beta: PNA2_0252, PNA2_0255; 2-oxoglutarate ferredoxin oxidoreductase subunit delta: PNA2_0257; 2-oxoglutarate ferredoxin oxidoreductase subunit gamma: PNA2_0251, PNA2_0254.
  L-Glutamate <=> 2-Oxoglutarate. 2 L-Glutamate + NADP+ <=> L-Glutamine + 2-Oxoglutarate + NADPH + H+ (R00114, EC 1.4.1.13). Catalysed by glutamate synthase (NADPH) small chain: PNA2_0462.
  Protoporphyrin <=> Magnesium protoporphyrin. ATP + Protoporphyrin + Magnesium cation + H2O <=> ADP + Orthophosphate + Magnesium protoporphyrin + 2 H+ (R03877, EC 6.6.1.1). Catalysed by magnesium chelatase subunit D: PNA2_0539.
  3-Phospho-D-glycerate <=> 3-Phospho-D-glyceroyl phosphate. ATP + 3-Phospho-D-glycerate <=> ADP + 3-Phospho-D-glyceroyl phosphate (R01512, EC 2.7.2.3). Catalysed by phosphoglycerate kinase: PNA2_1706.
  3-Phospho-D-glycerate <=> 3-Phosphonooxypyruvate. 3-Phospho-D-glycerate + NAD+ <=> 3-Phosphonooxypyruvate + NADH + H+ (R01513, EC 1.1.1.95). Catalysed by D-3-phosphoglycerate dehydrogenase / 2-oxoglutarate reductase: PNA2_1969.
  L-Serine <=> O-Phospho-L-serine. O-Phospho-L-serine + H2O <=> L-Serine + Orthophosphate (R00582, EC 3.1.3.3). Catalysed by phosphoserine phosphatase: PNA2_0472.
  O-Phospho-L-serine <=> 3-Phosphonooxypyruvate. O-Phospho-L-serine + 2-Oxoglutarate <=> 3-Phosphonooxypyruvate + L-Glutamate (R04173, EC 2.6.1.52). Catalysed by phosphoserine transaminase: PNA2_1885.
  L-Serine <=> L-Cysteine. L-Serine + Hydrogen sulfide <=> L-Cysteine + H2O (R00891, EC 4.2.1.22). Catalysed by cystathionine beta-synthase: PNA2_1580.
  L-Serine <=> L-Cystathionine. L-Serine + L-Homocysteine <=> L-Cystathionine + H2O (R01290, EC 4.2.1.22). Catalysed by cystathionine beta-synthase: PNA2_1580.
  L-Cystathionine <=> L-Cysteine. L-Cystathionine + H2O <=> L-Cysteine + Ammonia + 2-Oxobutanoate (R01001, EC 4.4.1.1). Catalysed by cystathionine gamma-lyase: PNA2_1581.
  2-(2'-Methylthio)ethylmalic acid <=> 3-(2'-Methylthio)ethylmalic acid (R08620, EC 4.2.1.170). Catalysed by 3-isopropylmalate/(R)-2-methylmalate dehydratase large subunit: PNA2_0333, PNA2_1343.
  L-Homocysteine <=> L-Methionine. 5-Methyltetrahydropteroyltri-L-glutamate + L-Homocysteine <=> Tetrahydropteroyltri-L-glutamate + L-Methionine (R04405, EC 2.1.1.14). Catalysed by 5-methyltetrahydropteroyltriglutamate--homocysteine methyltransferase: PNA2_1490, PNA2_1491.
  D-Glycerate <=> 2-Phospho-D-glycerate. D-Glycerate + ATP <=> 2-Phospho-D-glycerate + ADP (R08572, EC 2.7.1.165). Catalysed by glycerate 2-kinase: PNA2_1140.
  2-Phospho-D-glycerate <=> Phosphoenolpyruvate. 2-Phospho-D-glycerate <=> Phosphoenolpyruvate + H2O (R00658, EC 4.2.1.11). Catalysed by enolase 1/2/3: PNA2_0215, PNA2_0863.
  2-Phospho-D-glycerate <=> 3-Phospho-D-glycerate (R01518, EC 5.4.2.12). Catalysed by 2,3-bisphosphoglycerate-independent phosphoglycerate mutase: PNA2_0565.
  Ammonia <=> Carbamoyl phosphate. ATP + Ammonia + HCO3- <=> ADP + Carbamoyl phosphate + H2O (R00150, EC 2.7.2.2). Catalysed by carbamate kinase: PNA2_1855.
  Ammonia <=> L-Glutamine. L-Glutamine + H2O <=> L-Glutamate + Ammonia (R00256, EC 3.5.1.2, 6.3.5.5). Catalysed by carbamoyl-phosphate synthase large subunit: PNA2_0497; carbamoyl-phosphate synthase small subunit: PNA2_0496; phosphoribosylformylglycinamidine synthase subunit PurQ / glutaminase: PNA2_0854.
  L-Proline <=> (S)-1-Pyrroline-5-carboxylate. L-Proline + NAD+ <=> (S)-1-Pyrroline-5-carboxylate + NADH + H+ (R01248, EC 1.5.1.2). Catalysed by pyrroline-5-carboxylate reductase: PNA2_0303.
  L-Proline <=> (S)-1-Pyrroline-5-carboxylate. L-Proline + NADP+ <=> (S)-1-Pyrroline-5-carboxylate + NADPH + H+ (R01251, EC 1.5.1.2). Catalysed by pyrroline-5-carboxylate reductase: PNA2_0303.
  ADP <=> ATP. ATP + H2O <=> ADP + Orthophosphate (R00086, EC 3.6.1.15). Catalysed by nucleoside-triphosphatase: PNA2_1433.
  ADP <=> ATP. ATP + NDP <=> ADP + Nucleoside triphosphate (R00331, EC 2.7.4.6). Catalysed by nucleoside-diphosphate kinase: PNA2_1350.
  S-Adenosylmethioninamine + Putrescine <=> Spermidine. S-Adenosylmethioninamine + Putrescine <=> 5'-Methylthioadenosine + Spermidine (R01920, EC 2.5.1.16). Catalysed by spermidine synthase: PNA2_0727.
  D-Fructose 1,6-bisphosphate <=> Glycerone phosphate + D-Glyceraldehyde 3-phosphate (R01068, EC 4.1.2.13). Catalysed by fructose 1,6-bisphosphate aldolase/phosphatase: PNA2_1387; fructose-bisphosphate aldolase, class I: PNA2_0621.
  D-Glyceraldehyde 3-phosphate <=> Glycerone phosphate (R01015, EC 5.3.1.1). Catalysed by triosephosphate isomerase (TIM): PNA2_0471.
  D-Glyceraldehyde 3-phosphate <=> 3-Phospho-D-glyceroyl phosphate. D-Glyceraldehyde 3-phosphate + Orthophosphate + NAD+ <=> 3-Phospho-D-glyceroyl phosphate + NADH + H+ (R01061, EC 1.2.1.59). Catalysed by glyceraldehyde-3-phosphate dehydrogenase (NAD(P)+) (phosphorylating): PNA2_0429.
  D-Glyceraldehyde 3-phosphate <=> 3-Phospho-D-glyceroyl phosphate. D-Glyceraldehyde 3-phosphate + Orthophosphate + NADP+ <=> 3-Phospho-D-glyceroyl phosphate + NADPH + H+ (R01063, EC 1.2.1.59). Catalysed by glyceraldehyde-3-phosphate dehydrogenase (NAD(P)+) (phosphorylating): PNA2_0429.
  D-Glyceraldehyde 3-phosphate + D-Fructose 6-phosphate <=> D-Erythrose 4-phosphate + D-Xylulose 5-phosphate. D-Fructose 6-phosphate + D-Glyceraldehyde 3-phosphate <=> D-Erythrose 4-phosphate + D-Xylulose 5-phosphate (R01067, EC 2.2.1.1). Catalysed by transketolase: PNA2_0322, PNA2_0323.
  D-Glyceraldehyde 3-phosphate + Sedoheptulose 7-phosphate <=> D-Xylulose 5-phosphate + D-Ribose 5-phosphate. Sedoheptulose 7-phosphate + D-Glyceraldehyde 3-phosphate <=> D-Ribose 5-phosphate + D-Xylulose 5-phosphate (R01641, EC 2.2.1.1). Catalysed by transketolase: PNA2_0322, PNA2_0323.
  D-Ribose 5-phosphate <=> 5-Phospho-alpha-D-ribose 1-diphosphate. ATP + D-Ribose 5-phosphate <=> AMP + 5-Phospho-alpha-D-ribose 1-diphosphate (R01049, EC 2.7.6.1). Catalysed by ribose-phosphate pyrophosphokinase: PNA2_0882.
  D-Ribose 5-phosphate <=> D-Ribulose 5-phosphate (R01056, EC 5.3.1.6). Catalysed by ribose 5-phosphate isomerase A: PNA2_1958.
  D-Fructose 6-phosphate <=> D-Fructose 1,6-bisphosphate. D-Fructose 1,6-bisphosphate + H2O <=> D-Fructose 6-phosphate + Orthophosphate (R00762, EC 3.1.3.11). Catalysed by fructose 1,6-bisphosphate aldolase/phosphatase: PNA2_1387.
  D-Fructose 6-phosphate <=> D-Fructose 1,6-bisphosphate. ADP + D-Fructose 6-phosphate <=> AMP + D-Fructose 1,6-bisphosphate (R05805, EC 2.7.1.146). Catalysed by ADP-dependent phosphofructokinase/glucokinase: PNA2_0229, PNA2_1204.
  L-2-Aminoadipate <=> 2-Oxoadipate. L-2-Aminoadipate + 2-Oxoglutarate <=> 2-Oxoadipate + L-Glutamate (R01939, EC 2.6.1.39). Catalysed by 2-aminoadipate transaminase: PNA2_0723.
  Indole <=> L-Tryptophan. L-Serine + Indole <=> L-Tryptophan + H2O (R00674, EC 4.2.1.20). Catalysed by tryptophan synthase alpha chain: PNA2_0311; tryptophan synthase beta chain: PNA2_0309; tryptophan synthase beta chain: PNA2_0169.
  S-Adenosyl-L-methionine <=> S-Adenosylmethioninamine. S-Adenosyl-L-methionine + H+ <=> S-Adenosylmethioninamine + CO2 (R00178, EC 4.1.1.50). Catalysed by S-adenosylmethionine decarboxylase: PNA2_0822.
  L-Arginine <=> Agmatine. L-Arginine <=> Agmatine + CO2 (R00566, EC 4.1.1.19). Catalysed by arginine decarboxylase: PNA2_0191.
  Agmatine <=> Putrescine. Agmatine + H2O <=> Putrescine + Urea (R01157, EC 3.5.3.11). Catalysed by agmatinase: PNA2_0622, PNA2_1435.
  N1-(3-Aminopropyl)agmatine <=> Spermidine. N1-(3-Aminopropyl)agmatine + H2O <=> Spermidine + Urea (R10347, EC 3.5.3.24). Catalysed by N1-aminopropylagmatine ureohydrolase: PNA2_0622.
  Isocitrate <=> 2-Oxoglutarate. Isocitrate + NAD+ <=> 2-Oxoglutarate + CO2 + NADH + H+ (R00709, EC 1.1.1.286). Catalysed by isocitrate--homoisocitrate dehydrogenase: PNA2_0331.
  Isocitrate <=> Oxalosuccinate. Isocitrate + NADP+ <=> Oxalosuccinate + NADPH + H+ (R01899, EC 1.1.1.42). Catalysed by isocitrate dehydrogenase: PNA2_1608.
  Oxalosuccinate <=> 2-Oxoglutarate. Oxalosuccinate <=> 2-Oxoglutarate + CO2 (R00268, EC 1.1.1.42). Catalysed by isocitrate dehydrogenase: PNA2_1608.
  (S)-Malate <=> Fumarate. (S)-Malate <=> Fumarate + H2O (R01082, EC 4.2.1.2). Catalysed by fumarate hydratase subunit alpha: PNA2_0273; fumarate hydratase subunit beta: PNA2_0274.
  D-Glucose 1-phosphate <=> alpha-D-Glucose 6-phosphate (R00959, EC 5.4.2.2). Catalysed by phosphomannomutase / phosphoglucomutase: PNA2_1458.
  alpha-D-Glucose 6-phosphate <=> beta-D-Glucose 6-phosphate (R02739, EC 5.3.1.9). Catalysed by glucose-6-phosphate isomerase, archaeal: PNA2_0852.
  alpha-D-Glucose 6-phosphate <=> beta-D-Fructose 6-phosphate (R02740, EC 5.3.1.9). Catalysed by glucose-6-phosphate isomerase, archaeal: PNA2_0852.
  alpha-D-Glucose 6-phosphate <=> D-Fructose 6-phosphate (R13199, EC 5.3.1.9). Catalysed by glucose-6-phosphate isomerase, archaeal: PNA2_0852.
  D-Glucose 1-phosphate <=> D-Glucose 6-phosphate (R08639, EC 5.4.2.2). Catalysed by phosphomannomutase / phosphoglucomutase: PNA2_1458.
  D-Glucose 6-phosphate <=> D-Fructose 6-phosphate (R00771, EC 5.3.1.9). Catalysed by glucose-6-phosphate isomerase, archaeal: PNA2_0852.
  D-Glucose 6-phosphate <=> 1D-myo-Inositol 3-phosphate (R07324, EC 5.5.1.4). Catalysed by myo-inositol-1-phosphate synthase: PNA2_0189.
  1D-myo-Inositol 3-phosphate <=> myo-Inositol. 1D-myo-Inositol 3-phosphate + H2O <=> myo-Inositol + Orthophosphate (R01187, EC 3.1.3.25). Catalysed by myo-inositol-1(or 4)-monophosphatase: PNA2_0514.
  Starch <=> D-Glucose 1-phosphate. Starch + Orthophosphate <=> Amylose + D-Glucose 1-phosphate (R02111, EC 2.4.1.1). Catalysed by glycogen phosphorylase: PNA2_0098.
  O-Succinyl-L-homoserine <=> Succinate + L-Cystathionine. O-Succinyl-L-homoserine + L-Cysteine <=> L-Cystathionine + Succinate (R03260, EC 2.5.1.48). Catalysed by cystathionine gamma-synthase: PNA2_1493.
  Aminofructose 6-phosphate <=> Iminoerythrose 4-phosphate. Aminofructose 6-phosphate + D-Ribose 5-phosphate <=> Iminoerythrose 4-phosphate + Sedoheptulose 7-phosphate (R06590, EC 2.2.1.1). Catalysed by transketolase: PNA2_0322, PNA2_0323.
  AMP <=> ADP. ATP + AMP <=> 2 ADP (R00127, EC 2.7.4.3). Catalysed by adenylate kinase: PNA2_0357, PNA2_1791; adenylate kinase: PNA2_1830.
  IMP <=> Xanthosine 5'-phosphate. IMP + NAD+ + H2O <=> Xanthosine 5'-phosphate + NADH + H+ (R01130, EC 1.1.1.205). Catalysed by IMP dehydrogenase: PNA2_0926.
  L-Asparagine <=> L-Aspartate. L-Asparagine + H2O <=> L-Aspartate + Ammonia (R00485, EC 3.5.1.1). Catalysed by L-asparaginase: PNA2_0603; L-asparaginase / beta-aspartyl-peptidase: PNA2_0744.
  Sulfate <=> Adenylyl sulfate. ATP + Sulfate <=> Diphosphate + Adenylyl sulfate (R00529, EC 2.7.7.4). Catalysed by sulfate adenylyltransferase: PNA2_1049.
  L-Asparagine <=> L-Aspartate. ATP + L-Aspartate + L-Glutamine + H2O <=> AMP + Diphosphate + L-Asparagine + L-Glutamate (R00578, EC 6.3.5.4). Catalysed by asparagine synthase (glutamine-hydrolysing): PNA2_1805.
  N-Acetylornithine <=> L-Ornithine. N-Acetylornithine + H2O <=> Acetate + L-Ornithine (R00669, EC 3.5.1.16). Catalysed by acetylornithine deacetylase: PNA2_1763.
  5-Phosphoribosylamine <=> 5-Phospho-alpha-D-ribose 1-diphosphate. 5-Phosphoribosylamine + Diphosphate + L-Glutamate <=> L-Glutamine + 5-Phospho-alpha-D-ribose 1-diphosphate + H2O (R01072, EC 2.4.2.14). Catalysed by amidophosphoribosyltransferase: PNA2_0758.
  beta-D-Glucose <=> beta-D-Glucose 6-phosphate. beta-D-Glucose + ADP <=> beta-D-Glucose 6-phosphate + AMP (R09086, EC 2.7.1.147). Catalysed by ADP-dependent phosphofructokinase/glucokinase: PNA2_0229, PNA2_1204.
  Homoisocitrate <=> 2-Oxoadipate. Homoisocitrate + NAD+ <=> 2-Oxoadipate + CO2 + NADH + H+ (R01934, EC 1.1.1.286). Catalysed by isocitrate--homoisocitrate dehydrogenase: PNA2_0331.
  5-Phosphoribosylamine <=> 5'-Phosphoribosylglycinamide. ATP + 5-Phosphoribosylamine + Glycine <=> ADP + Orthophosphate + 5'-Phosphoribosylglycinamide (R04144, EC 6.3.4.13). Catalysed by phosphoribosylamine---glycine ligase: PNA2_0940.
  5'-Phosphoribosyl-N-formylglycinamide <=> 2-(Formamido)-N1-(5'-phosphoribosyl)acetamidine. ATP + 5'-Phosphoribosyl-N-formylglycinamide + L-Glutamine + H2O <=> ADP + Orthophosphate + 2-(Formamido)-N1-(5'-phosphoribosyl)acetamidine + L-Glutamate (R04463, EC 6.3.5.3). Catalysed by phosphoribosylformylglycinamidine synthase subunit PurS: PNA2_0853; phosphoribosylformylglycinamidine synthase subunit PurQ / glutaminase: PNA2_0854; phosphoribosylformylglycinamidine synthase subunit PurL: PNA2_0855.
  2-(Formamido)-N1-(5'-phosphoribosyl)acetamidine <=> Aminoimidazole ribotide. ATP + 2-(Formamido)-N1-(5'-phosphoribosyl)acetamidine <=> ADP + Orthophosphate + Aminoimidazole ribotide (R04208, EC 6.3.3.1). Catalysed by phosphoribosylformylglycinamidine cyclo-ligase: PNA2_0933.
  5-Carboxyamino-1-(5-phospho-D-ribosyl)imidazole <=> 1-(5-Phospho-D-ribosyl)-5-amino-4-imidazolecarboxylate (R07405, EC 5.4.99.18). Catalysed by 5-(carboxyamino)imidazole ribonucleotide mutase: PNA2_0937.
  1-(5-Phospho-D-ribosyl)-5-amino-4-imidazolecarboxylate <=> 1-(5'-Phosphoribosyl)-5-amino-4-(N-succinocarboxamide)-imidazole. ATP + 1-(5-Phospho-D-ribosyl)-5-amino-4-imidazolecarboxylate + L-Aspartate <=> ADP + Orthophosphate + 1-(5'-Phosphoribosyl)-5-amino-4-(N-succinocarboxamide)-imidazole (R04591, EC 6.3.2.6). Catalysed by phosphoribosylaminoimidazole-succinocarboxamide synthase: PNA2_0757.
  1-(5'-Phosphoribosyl)-5-amino-4-(N-succinocarboxamide)-imidazole <=> 1-(5'-Phosphoribosyl)-5-amino-4-imidazolecarboxamide. 1-(5'-Phosphoribosyl)-5-amino-4-(N-succinocarboxamide)-imidazole <=> Fumarate + 1-(5'-Phosphoribosyl)-5-amino-4-imidazolecarboxamide (R04559, EC 4.3.2.2). Catalysed by adenylosuccinate lyase: PNA2_1866.
  1-(5'-Phosphoribosyl)-5-amino-4-imidazolecarboxamide <=> 1-(5'-Phosphoribosyl)-5-formamido-4-imidazolecarboxamide. Formate + ATP + 1-(5'-Phosphoribosyl)-5-amino-4-imidazolecarboxamide <=> ADP + Orthophosphate + 1-(5'-Phosphoribosyl)-5-formamido-4-imidazolecarboxamide (R06975, EC 6.3.4.23). Catalysed by 5-formaminoimidazole-4-carboxamide-1-(beta)-D-ribofuranosyl 5'-monophosphate synthetase: PNA2_0941, PNA2_1924.
  5'-Phosphoribosylglycinamide <=> 5'-Phosphoribosyl-N-formylglycinamide. Formate + ATP + 5'-Phosphoribosylglycinamide <=> ADP + Orthophosphate + 5'-Phosphoribosyl-N-formylglycinamide (R06974, EC 6.3.1.21). Catalysed by phosphoribosylglycinamide formyltransferase 2: PNA2_0936.
  alpha-D-Glucose <=> alpha-D-Glucose 6-phosphate. alpha-D-Glucose + ADP <=> alpha-D-Glucose 6-phosphate + AMP (R09085, EC 2.7.1.147). Catalysed by ADP-dependent phosphofructokinase/glucokinase: PNA2_0229, PNA2_1204.
  UDP-glucose <=> D-Glucose 1-phosphate. UTP + D-Glucose 1-phosphate <=> Diphosphate + UDP-glucose (R00289, EC 2.7.7.9). Catalysed by UTP--glucose-1-phosphate uridylyltransferase: PNA2_1055.
  UDP-glucose <=> Amylose. UDP-glucose + Amylose <=> UDP + Amylose (R00292, EC 2.4.1.242). Catalysed by glycogen synthase: PNA2_0609.
  D-Fructose <=> D-Fructose 6-phosphate. ATP + D-Fructose <=> ADP + D-Fructose 6-phosphate (R00760, EC 2.7.1.4). Catalysed by fructokinase: PNA2_1673.

Other genes on the map:
  PNA2_0327: acetylglutamate/acetylaminoadipate kinase [K05828; EC 2.7.2.17, 2.7.2.19]
  PNA2_0328: N-acetyl-gamma-glutamyl-phosphate reductase [K05829; EC 1.2.1.103, 1.2.1.106]
  PNA2_0326: acetylornithine/acetyl-lysine aminotransferase [K05830; EC 2.6.1.118, 2.6.1.124]

Modules complete in this genome:
  Shikimate pathway, phosphoenolpyruvate + erythrose-4P => chorismate (M00022)
  Tryptophan biosynthesis, chorismate => tryptophan (M00023)
  C10-C20 isoprenoid biosynthesis, bacteria (M00364)
  C10-C20 isoprenoid biosynthesis, archaea (M00365)
  Threonine biosynthesis, aspartate => homoserine => threonine (M00018)
  Leucine biosynthesis, 2-oxoisovalerate => 2-oxoisocaproate (M00432)
  C5 isoprenoid biosynthesis, mevalonate pathway, archaea (M00849)
